Glycine, serine, alanine, and threonine metabolism in Streptococcus sanguinis SK408
Subsystem of AGORA2 Streptococcus sanguinis SK408, a genome-scale metabolic model of Streptococcus sanguinis SK408, version 2.01. It holds 13 reactions and 18 genes.

- L-aspartate + ATP => 4-Phospho-L-aspartate + ADP in the cytosol. aspartate kinase, irreversible, encoded by 888818.3.1386.peg.
- L-Aspartate 4-semialdehyde + NADP+ + phosphate <=> 4-Phospho-L-aspartate + H+ + NADPH in the cytosol. aspartate-semialdehyde dehydrogenase (EC 1.2.1.11), encoded by 888818.3.606_2.peg.
- Choline + NAD+ => betaine aldehyde + H+ + NADH in the cytosol. choline dehydrogenase (EC 1.1.1.-, 1.1.1.1), encoded by HMPREF9391_RS05180 or HMPREF9391_RS01690 or DQM63_RS02610 or HMPREF9391_RS03135 or HMPREF9391_RS06985.
- S-Aminomethyldihydrolipoylprotein + 5,6,7,8-Tetrahydrofolate => Dihydrolipolprotein + 5,10-Methylenetetrahydrofolate + Ammonium in the cytosol. glycine cleavage complex (EC 2.1.2.10), encoded by WP_002917937.1 or HMPREF9391_RS02975.
- L-serine + 5,6,7,8-Tetrahydrofolate <=> Glycine + H2O + 5,10-Methylenetetrahydrofolate in the cytosol. Glycine Hydroxymethyltransferase, Reversible (EC 2.1.2.1), encoded by 888818.3.639.peg.
- L-homoserine + NAD+ <=> L-Aspartate 4-semialdehyde + H+ + NADH in the cytosol. homoserine dehydrogenase (NADH) (EC 1.1.1.3), encoded by 888818.3.806.peg.
- L-homoserine + NADP+ <=> L-Aspartate 4-semialdehyde + H+ + NADPH in the cytosol. homoserine dehydrogenase (NADPH) (EC 1.1.1.3), encoded by 888818.3.806.peg.
- ATP + L-homoserine => ADP + H+ + O-phosphonato-L-homoserine(2-) in the cytosol. homoserine kinase (EC 2.7.1.39), encoded by 888818.3.805_6.peg.
- H2O + O-phosphonato-L-homoserine(2-) => phosphate + L-threonine in the cytosol. Threonine Synthase (EC 4.2.3.1), encoded by 888818.3.2107.peg.
- L-threonine => 2-Oxobutanoate + Ammonium in the cytosol. L-Threonine Deaminase (EC 4.3.1.19), encoded by 888818.3.1815_1.peg.
- 3-Phospho-D-glycerate + NAD+ <=> 3-phosphonatooxypyruvate(3-) + H+ + NADH in the cytosol. 3-Phospho-D-glycerateNAD+ 2-oxidoreductase (EC 1.1.1.95), encoded by 888818.3.106.peg.
- 3-phosphonatooxypyruvate(3-) + L-glutamate => 2-Oxoglutarate + O-Phospho-L-serine in the cytosol. Phosphoserine Transaminase (EC 2.6.1.52), encoded by 888818.3.105_2.peg.
- H2O + O-Phospho-L-serine => phosphate + L-serine in the cytosol. Phosphoserine Phosphatase (L-Serine) (EC 3.1.3.3), encoded by 888818.3.1311_4.peg or 888818.3.956_4.peg.

Genes: 888818.3.606_2.peg, 888818.3.1386.peg, HMPREF9391_RS05180, HMPREF9391_RS01690, DQM63_RS02610, HMPREF9391_RS03135, HMPREF9391_RS06985, WP_002917937.1, HMPREF9391_RS02975, 888818.3.639.peg, 888818.3.806.peg, 888818.3.805_6.peg, 888818.3.106.peg, 888818.3.105_2.peg, 888818.3.1311_4.peg, 888818.3.956_4.peg, 888818.3.1815_1.peg, 888818.3.2107.peg